model_Cauris2020 (icakin/Candidas): Nicotinate and nicotinamide metabolism
Organism: an organism or community that the file does not name
21 reactions and 20 genes.

1. 2,6-Dihydroxypseudooxynicotine <=> 2,6-Dihydroxy-N-methylmyosmine + H2O
   C15986_2,6-Dihydroxypseudooxynicotine <-> C16151_2,6-Dihydroxy-N-methylmyosmine + C00001  (cytoplasmic)

2. ATP + Deamino-NAD+ + L-Glutamine + H2O => AMP + Diphosphate + NAD+ + L-Glutamate, EC 6.3.5.1
   C00002_ATP + C00064_L-Glutamine + C00857_Deamino-NAD+ + C00001 -> C00020_AMP + C00003_NAD+ + C00025_L-Glutamate + C00013_Diphosphate  (cytoplasmic)
   Genes: CJI97_003938

3. NAD+ + Histone N6-acetyl-L-lysine + H2O <=> Nicotinamide + Histone-L-lysine + O-Acetyl-ADP-ribose + H+, EC 2.3.1.286
   C00003_NAD+ + C01997_Histone N6-acetyl-L-lysine + C00001 <-> C00080_H+ + C00153_Nicotinamide + C02415_Histone-L-lysine + C20658_O-Acetyl-ADP-ribose  (cytoplasmic)
   Genes: CJI97_002648 or CJI97_002250 or CJI97_002991 or CJI97_001433

4. Nicotinate D-ribonucleoside + Orthophosphate <=> Nicotinate + alpha-D-Ribose 1-phosphate + H+, EC 2.4.2.1
   C05841_Nicotinate D-ribonucleoside + C00009_Orthophosphate <-> C00620_alpha-D-Ribose 1-phosphate + C00253_Nicotinate + C00080_H+  (cytoplasmic)
   Genes: CJI97_001508

5. ATP + Nicotinamide-beta-riboside <=> ADP + Nicotinamide D-ribonucleotide, EC 2.7.1.22
   C00002_ATP + C03150_Nicotinamide-beta-riboside <-> C00008_ADP + C00080_H+ + C00455_Nicotinamide D-ribonucleotide  (cytoplasmic)
   Genes: CJI97_005572

6. Nicotinate D-ribonucleotide + Diphosphate + ADP + Orthophosphate => Nicotinate + 5-Phospho-alpha-D-ribose 1-diphosphate + ATP + H2O + H+, EC 6.3.4.21
   C00008_ADP + C01185_Nicotinate D-ribonucleotide + C00009_Orthophosphate + C00013_Diphosphate -> C00002_ATP + C00253_Nicotinate + C00080_H+ + C00119_5-Phospho-alpha-D-ribose 1-diphosphate + C00001  (cytoplasmic)
   Genes: CJI97_002182

7. Succinate semialdehyde + NADP+ + H2O => Succinate + NADPH + H+, EC 1.2.1.79, 1.2.1.16
   C00232_Succinate semialdehyde + C00006_NADP+ + C00001 -> C00005_NADPH + C00042_Succinate + C00080_H+  (cytoplasmic)
   Genes: CJI97_004793 or CJI97_004793 or CJI97_002791 or CJI97_002791

8. Quinolinate + 5-Phospho-alpha-D-ribose 1-diphosphate => Nicotinate D-ribonucleotide + Diphosphate + CO2, EC 2.4.2.19
   C03722_Quinolinate + C00080_H+ + C00119_5-Phospho-alpha-D-ribose 1-diphosphate -> C01185_Nicotinate D-ribonucleotide + C00013_Diphosphate + C00011  (cytoplasmic)
   Genes: CJI97_001708

9. ATP + Nicotinamide D-ribonucleotide <=> Diphosphate + NAD+, EC 2.7.7.18, 2.7.7.1
   C00002_ATP + C00080_H+ + C00455_Nicotinamide D-ribonucleotide <-> C00003_NAD+ + C00013_Diphosphate  (cytoplasmic)
   Genes: CJI97_005403 or CJI97_002230 or CJI97_005403

10. NAD+ + Protein N6-acetyl-L-lysine + H2O <=> Nicotinamide + Protein lysine + O-Acetyl-ADP-ribose + H+, EC 2.3.1.286
   C20743_Protein N6-acetyl-L-lysine + C00003_NAD+ + C00001 <-> C02188_Protein lysine + C00080_H+ + C00153_Nicotinamide + C20658_O-Acetyl-ADP-ribose  (cytoplasmic)
   Genes: CJI97_002250 or CJI97_002991 or CJI97_001433 or CJI97_002648

11. Nicotinamide-beta-riboside + Orthophosphate <=> Nicotinamide + alpha-D-Ribose 1-phosphate, EC 2.4.2.1
   C03150_Nicotinamide-beta-riboside + C00009_Orthophosphate <-> C00620_alpha-D-Ribose 1-phosphate + C00080_H+ + C00153_Nicotinamide  (cytoplasmic)
   Genes: CJI97_001508

12. Nicotinamide + H2O => Nicotinate + Ammonia, EC 3.5.1.19
   C00153_Nicotinamide + C00001 -> C00014_Ammonia + C00253_Nicotinate  (cytoplasmic)
   Genes: CJI97_002313

13. ATP + Deamino-NAD+ + Ammonia => AMP + Diphosphate + NAD+, EC 6.3.1.5, 6.3.5.1
   C00014_Ammonia + C00002_ATP + C00857_Deamino-NAD+ -> C00020_AMP + C00003_NAD+ + C00013_Diphosphate  (cytoplasmic)
   Genes: CJI97_003938

14. ATP + NAD+ => ADP + NADP+, EC 2.7.1.23
   C00002_ATP + C00003_NAD+ -> C00008_ADP + C00006_NADP+  (cytoplasmic)
   Genes: CJI97_002316

15. Nicotinate D-ribonucleotide + ADP => Nicotinate D-ribonucleoside + ATP, EC 2.7.1.173
   C00008_ADP + C01185_Nicotinate D-ribonucleotide -> C05841_Nicotinate D-ribonucleoside + C00002_ATP  (cytoplasmic)
   Genes: CJI97_005572

16. ATP + Nicotinate D-ribonucleotide => Diphosphate + Deamino-NAD+, EC 2.7.7.18, 2.7.7.1
   C01185_Nicotinate D-ribonucleotide + C00002_ATP -> C00857_Deamino-NAD+ + C00013_Diphosphate  (cytoplasmic)
   Genes: CJI97_005403 or CJI97_005403 or CJI97_002230

17. Deamino-NAD+ + H2O <=> AMP + Nicotinate D-ribonucleotide, EC 3.6.1.9
   C00857_Deamino-NAD+ + C00001 <-> C01185_Nicotinate D-ribonucleotide + C00020_AMP  (cytoplasmic)
   Genes: CJI97_000671 or CJI97_000743

18. Succinate semialdehyde + NAD+ + H2O => Succinate + NADH + H+, EC 1.2.1.24, 1.2.1.16
   C00232_Succinate semialdehyde + C00003_NAD+ + C00001 -> C00004_NADH + C00042_Succinate + C00080_H+  (cytoplasmic)
   Genes: CJI97_004793 or CJI97_002791

19. NAD+ + H2O => AMP + Nicotinamide D-ribonucleotide, EC 3.6.1.9
   C00003_NAD+ + C00001 -> C00020_AMP + C00080_H+ + C00455_Nicotinamide D-ribonucleotide  (cytoplasmic)
   Genes: CJI97_000743 or CJI97_000671

20. Quinolinate + 5-Phospho-alpha-D-ribose 1-diphosphate => Nicotinate D-ribonucleotide + Diphosphate + CO2, EC 2.4.2.19
   C00119_5-Phospho-alpha-D-ribose 1-diphosphate + C00080_H+ + C03722_Quinolinate -> C01185_Nicotinate D-ribonucleotide + C00011 + C00013_Diphosphate  (mitochondria)
   Genes: CJI97_001708

21. 2 2,3,6-Trihydroxypyridine + 2 Oxygen <=> Blue pigment + 2 Hydrogen peroxide, EC 1.3.3.6
   2 C00007_Oxygen + 2 C03458_2,3,6-Trihydroxypyridine <-> 2 C00027_Hydrogen peroxide + C16152_Blue pigment  (cytoplasmic)
   Genes: CJI97_002401 or CJI97_003701 or CJI97_002402

Genes: CJI97_001508, CJI97_003938, CJI97_005572, CJI97_001708, CJI97_002182, CJI97_002648, CJI97_002250, CJI97_002991, CJI97_001433, CJI97_002401, CJI97_003701, CJI97_002402, CJI97_004793, CJI97_002791, CJI97_002313, CJI97_002316, CJI97_000671, CJI97_000743, CJI97_005403, CJI97_002230